Nucleotide salvage pathway in Carnobacterium maltaromaticum DSM 20722
Subsystem of AGORA2 Carnobacterium maltaromaticum DSM 20722, a genome-scale metabolic model of Carnobacterium maltaromaticum DSM 20722, version 2.01. It holds 4 reactions and 5 genes.

reaction | equation | compartment | EC | gene rule | PMID
Adenine Phosphoribosyltransferase | Adenine + 5-Phospho-alpha-D-ribose 1-diphosphate => AMP + Diphosphate | cytosol | 2.4.2.7, 2.4.2.8 | IV75_RS03250 | -
Guanine Phosphoribosyltransferase | Guanine + 5-Phospho-alpha-D-ribose 1-diphosphate => GMP + Diphosphate | cytosol | 2.4.2.22, 2.4.2.7, 2.4.2.8 | IV75_RS12665 or IV75_RS05360 | -
Hypoxanthine Phosphoribosyltransferase (Hypoxanthine) | Hypoxanthine + 5-Phospho-alpha-D-ribose 1-diphosphate => IMP + Diphosphate | cytosol | 2.4.2.8 | IV75_RS05360 or IV75_RS12665 | -
uracil phosphoribosyltransferase | 5-Phospho-alpha-D-ribose 1-diphosphate + uracil => Diphosphate + UMP | cytosol | 2.4.2.9 | IV75_RS02430 and (IV75_RS11045 or IV75_RS02430) | -

Genes: IV75_RS03250, IV75_RS12665, IV75_RS05360, IV75_RS02430, IV75_RS11045